Glycine, serine and threonine metabolism in Lacticaseibacillus rhamnosus
Subsystem of Lactobacillus rhamnosus strain Lr053 (Tjmoutinho/Lactobacillus), a genome-scale metabolic model of Lacticaseibacillus rhamnosus. It holds 20 reactions and 29 genes.
The model file names no subsystems; reactions are grouped by the subsystem or pathway that their identifiers have in BiGG, VMH, KEGG or MetaCyc, so a group may be only a fragment of its pathway.

- ATP + L-Aspartate <=> ADP + 4-Phospho-L-aspartate in the cytosol. ATP:L-aspartate 4-phosphotransferase (EC 2.7.2.4), encoded by 47715__SBML_DOT`SBML_DOT__peg_._1831 or 47715__SBML_DOT`SBML_DOT__peg_._2569 or 47715__SBML_DOT`SBML_DOT__peg_._2571 or 47715__SBML_DOT`SBML_DOT__peg_._3022.
- NADPH + H+ + 4-Phospho-L-aspartate => NADP + Phosphate + L-Aspartate4-semialdehyde in the cytosol. L-Aspartate-4-semialdehyde:NADP+ oxidoreductase (phosphorylating) (EC 1.2.1.11), encoded by 47715__SBML_DOT`SBML_DOT__peg_._424 or 47715__SBML_DOT`SBML_DOT__peg_._424.
- NAD + L-Homoserine <=> NADH + H+ + L-Aspartate4-semialdehyde in the cytosol. L-Homoserine:NAD+ oxidoreductase (EC 1.1.1.3), encoded by (47715__SBML_DOT`SBML_DOT__peg_._2568 or 47715__SBML_DOT`SBML_DOT__peg_._3397) or (47715__SBML_DOT`SBML_DOT__peg_._2568 or 47715__SBML_DOT`SBML_DOT__peg_._3397).
- NADP + L-Homoserine <=> NADPH + H+ + L-Aspartate4-semialdehyde in the cytosol. L-Homoserine:NADP+ oxidoreductase (EC 1.1.1.3), encoded by (47715__SBML_DOT`SBML_DOT__peg_._2568 or 47715__SBML_DOT`SBML_DOT__peg_._3397) or (47715__SBML_DOT`SBML_DOT__peg_._2568 or 47715__SBML_DOT`SBML_DOT__peg_._3397).
- ATP + Glycerate <=> ADP + H+ + 3-Phosphoglycerate in the cytosol. ATP:(R)-glycerate 3-phosphotransferase (EC 2.7.1.31), encoded by 47715__SBML_DOT`SBML_DOT__peg_._1210.
- NAD + 3-Phosphoglycerate <=> NADH + H+ + 3-Phosphonooxypyruvate in the cytosol. 3-Phospho-D-glycerate:NAD+ 2-oxidoreductase (EC 1.1.1.95), encoded by 47715__SBML_DOT`SBML_DOT__peg_._2395 or 47715__SBML_DOT`SBML_DOT__peg_._3064 or 47715__SBML_DOT`SBML_DOT__peg_._459 or 47715__SBML_DOT`SBML_DOT__peg_._72.
- NADP + Glycerate <=> NADPH + H+ + Hydroxypyruvate in the cytosol. D-Glycerate:NADP+ 2-oxidoreductase (EC 1.1.1.79, 1.1.1.81), encoded by 47715__SBML_DOT`SBML_DOT__peg_._233 or 47715__SBML_DOT`SBML_DOT__peg_._233.
- NAD + Glycerate <=> NADH + H+ + Hydroxypyruvate in the cytosol. D-Glycerate:NAD+ 2-oxidoreductase (EC 1.1.1.26, 1.1.1.29, 1.1.1.81), encoded by 47715__SBML_DOT`SBML_DOT__peg_._233 or 47715__SBML_DOT`SBML_DOT__peg_._233 or 47715__SBML_DOT`SBML_DOT__peg_._233.
- ATP + L-Homoserine <=> ADP + H+ + O-Phospho-L-homoserine in the cytosol. ATP:L-homoserine O-phosphotransferase (EC 2.7.1.39), encoded by 47715__SBML_DOT`SBML_DOT__peg_._1265.
- H2O + O-Phospho-L-homoserine => Phosphate + L-Threonine in the cytosol. O-phospho-L-homoserine phosphate-lyase (adding water;L-threonine-forming) (EC 4.2.3.1, 4.2.99.2), encoded by 47715__SBML_DOT`SBML_DOT__peg_._3396.
- NADP + Choline <=> NADPH + H+ + Betaine aldehyde in the cytosol. rxn12191 (EC 1.1.1.-, 1.1.1.1), encoded by 47715__SBML_DOT`SBML_DOT__peg_._1642 or 47715__SBML_DOT`SBML_DOT__peg_._2443 or 47715__SBML_DOT`SBML_DOT__peg_._609.
- NAD + Choline <=> NADH + H+ + Betaine aldehyde in the cytosol. choline dehydrogenase (EC 1.1.1.1), encoded by 47715__SBML_DOT`SBML_DOT__peg_._1642 or 47715__SBML_DOT`SBML_DOT__peg_._2443 or 47715__SBML_DOT`SBML_DOT__peg_._609.
- H2O + Cystathionine => NH3 + L-Cysteine + 2-Oxobutyrate in the cytosol. L-cystathionine cysteine-lyase (deaminating; 2-oxobutanoate-forming) (EC 4.4.1.1), encoded by 47715__SBML_DOT`SBML_DOT__peg_._1745.
- S-Adenosyl-homocysteine + H+ + Sarcosine => S-Adenosyl-L-methionine + Glycine in the cytosol. S-Adenosyl-L-methionine:glycine N-methyltransferase (EC 2.1.1.156, 2.1.1.162, 2.1.1.20), no gene assigned.
- H2O + Glycine + 5-10-Methylenetetrahydrofolate <=> L-Serine + Tetrahydrofolate in the cytosol. 5,10-Methylenetetrahydrofolate:glycine hydroxymethyltransferase (EC 2.1.2.1), encoded by 47715__SBML_DOT`SBML_DOT__peg_._3440.
- L-Serine => NH3 + Pyruvate in the cytosol. L-serine ammonia-lyase (EC 4.2.1.13, 4.3.1.17, 4.3.1.19), encoded by 47715__SBML_DOT`SBML_DOT__peg_._3190 and 47715__SBML_DOT`SBML_DOT__peg_._3191.
- L-Serine + Indoleglycerol phosphate => H2O + L-Tryptophan + Glyceraldehyde3-phosphate in the cytosol. L-serine hydro-lyase [adding 1-C-(indol-3-yl)glycerol 3-phosphate; L-tryptophan and glyceraldehyde-3-phosphate-forming] (EC 4.2.1.20), encoded by (47715__SBML_DOT`SBML_DOT__peg_._376 or 47715__SBML_DOT`SBML_DOT__peg_._482) and 47715__SBML_DOT`SBML_DOT__peg_._481.
- Tetrahydrofolate + S-Aminomethyldihydrolipoylprotein => NH3 + 5-10-Methylenetetrahydrofolate + Dihydrolipolprotein in the cytosol. S-aminomethyldihydrolipoylprotein:(6S)-tetrahydrofolate aminomethyltransferase (ammonia-forming) (EC 2.1.2.10), encoded by 47715__SBML_DOT`SBML_DOT__peg_._2997 or 47715__SBML_DOT`SBML_DOT__peg_._1124.
- NAD + Dihydrolipolprotein <=> NADH + H+ + Lipoylprotein in the cytosol. dihydrolipoylprotein:NAD+ oxidoreductase (EC 1.8.1.4), encoded by 47715__SBML_DOT`SBML_DOT__peg_._2997 or 47715__SBML_DOT`SBML_DOT__peg_._2997.
- Glycine + L-Arginine <=> Ornithine + Glycocyamine in the cytosol. L-Arginine:glycine amidinotransferase (EC 2.1.4.1), encoded by 47715__SBML_DOT`SBML_DOT__peg_._2035 or 47715__SBML_DOT`SBML_DOT__peg_._2299.